Glutamate metabolism in Salmonella enterica subsp enterica serovar Typhi str CT18
Subsystem of EMBL GEMs Salmonella enterica subsp enterica serovar Typhi str CT18, a genome-scale metabolic model of Salmonella enterica subsp enterica serovar Typhi str CT18. It holds 6 reactions and 6 genes.
The model file names no subsystems; reactions are grouped by the subsystem or pathway that their identifiers have in BiGG, VMH, KEGG or MetaCyc, so a group may be only a fragment of its pathway.

- L-Glutamine + H2O -> L-Glutamate + Ammonium in the periplasm. Glutaminase (EC 6.3.5.5), encoded by NP_457498.1.
- ATP + L-Glutamate + Ammonium -> ADP + L-Glutamine + H+ + Phosphate in the cytosol. Glutamine synthetase (EC 6.3.1.2), encoded by NP_458042.1.
- L-Glutamine + H2O -> L-Glutamate + Ammonium in the cytosol. Glutaminase (EC 6.3.5.5), encoded by NP_456331.1 or NP_457498.1.
- L-Glutamate + H2O + NAD+ -> 2-Oxoglutarate + H+ + NADH + Ammonium in the cytosol. Glutamate dehydrogenase  NAD (EC 1.4.1.4), encoded by NP_456213.1.
- L-Glutamate + H2O + NADP+ <-> 2-Oxoglutarate + H+ + NADPH + Ammonium in the cytosol. Glutamate dehydrogenase (NADP) (EC 1.4.1.4), encoded by NP_456213.1.
- 2-Oxoglutarate + L-Glutamine + H+ + NADPH -> 2 L-Glutamate + NADP+ in the cytosol. Glutamate synthase (NADPH) (EC 1.4.1.13), encoded by NP_457709.1 and NP_457710.1.